Valine, leucine, and isoleucine metabolism in Listeria monocytogenes SLCC 2540
Subsystem of AGORA 1.03 Listeria monocytogenes SLCC 2540, a genome-scale metabolic model of Listeria monocytogenes SLCC 2540. It holds 34 reactions and 18 genes.

1. (S)-2-methylbutanoyl-CoA:enzyme N6-(dihydrolipoyl)lysine S-(2-methylbutanoyl)transferase
   2-methylbutanoyl-CoA(4-) + dihydrolipoamide ⇌ S-(2-Methylbutanoyl)-dihydrolipoamide + CoA  (cytosol)
   Genes: 879089.6.peg.1425

2. 3-methylbutanoyl-CoA:enzyme N6-(dihydrolipoyl)lysine
   dihydrolipoamide + Isovaleryl-CoA ⇌ S-(2-Methylbutanoyl)-dihydrolipoamide + CoA  (cytosol)
   Genes: 879089.6.peg.1425

3. LPAMMBT2
   2-Methyl-1-hydroxybutyl-TPP + lipoamide ⇌ S-(2-Methylbutanoyl)-dihydrolipoamide + Thiamine diphosphate  (cytosol)
   Genes: 879089.6.peg.1423 and 879089.6.peg.1424

4. Branched-chain alpha-keto acid dehydrogenase, E1 component, beta subunit (EC 1.2.4.4)
   3-methyl-2-oxobutanoate + H+ + Thiamine diphosphate → 2-Methyl-1-hydroxypropyl-TPP + CO2  (cytosol)
   Genes: 879089.6.peg.1423 and 879089.6.peg.1424

5. LPAMMPT
   2-Methyl-1-hydroxypropyl-TPP + lipoamide ⇌ S-(2-Methylpropanoyl)-dihydrolipoamide + Thiamine diphosphate  (cytosol)
   Genes: 879089.6.peg.1423 and 879089.6.peg.1424

6. 2-methylpropanoyl-coa[c]:enzyme N6-(dihydrolipoyl)lysine
   dihydrolipoamide + isobutyryl-CoA(4-) ⇌ S-(2-Methylpropanoyl)-dihydrolipoamide + CoA  (cytosol)
   Genes: 879089.6.peg.1425

7. 3 methyl 2 oxopentanoate decarboxylase
   3-methyl-2-oxopentanoate + H+ + Thiamine diphosphate → 2-Methyl-1-hydroxybutyl-TPP + CO2  (cytosol)
   Genes: 879089.6.peg.1423 and 879089.6.peg.1424

8. 4-methyl-2-oxopentanoate decarboxylase
   4-methyl-2-oxopentanoate + H+ + Thiamine diphosphate → 3-Methyl-1-hydroxybutyl-TPP + CO2  (cytosol)
   Genes: 879089.6.peg.1423 and 879089.6.peg.1424

9. LPAMMBT
   3-Methyl-1-hydroxybutyl-TPP + lipoamide ⇌ S-(3-Methylbutanoyl)-dihydrolipoamide + Thiamine diphosphate  (cytosol)
   Genes: 879089.6.peg.1423 and 879089.6.peg.1424

10. (S)-2-Aceto-2-hydroxybutanoate pyruvate-lyase (carboxylating)
   2-Oxobutanoate + Hydroxy ethyl Thiamin diphosphate ⇌ (S)-2-Aceto-2-hydroxybutanoate + Thiamine diphosphate  (cytosol)
   Genes: 879089.6.peg.2059 and 879089.6.peg.2060

11. (S)-2-Aceto-2-hydroxybutanoate isomerase
   (S)-2-Aceto-2-hydroxybutanoate ⇌ (R)-3-Hydroxy-3-methyl-2-oxopentanoate  (cytosol)
   Genes: 879089.6.peg.2061

12. (R)-2,3-Dihydroxy-3-methylpentanoate:NADP+ oxidoreductase
   (R)-2,3-Dihydroxy-3-methylpentanoate + NADP+ ⇌ (R)-3-Hydroxy-3-methyl-2-oxopentanoate + H+ + NADPH  (cytosol)
   Genes: 879089.6.peg.2061

13. ketol-acid reductoisomerase (2-Acetolactate), EC 1.1.1.86
   (S)-2-Aceto-2-hydroxybutanoate + H+ + NADPH ⇌ (R)-2,3-Dihydroxy-3-methylpentanoate + NADP+  (cytosol)
   Genes: 879089.6.peg.2061

14. Dihydroxy-acid dehydratase (2,3-dihydroxy-3-methylpentanoate), EC 4.2.1.9
   (R)-2,3-Dihydroxy-3-methylpentanoate → 3-methyl-2-oxopentanoate + H2O  (cytosol)
   Genes: 879089.6.peg.2058

15. Isoleucine Transaminase, EC 2.6.1.42
   2-Oxoglutarate + L-isoleucine ⇌ 3-methyl-2-oxopentanoate + L-glutamate(1-)  (cytosol)
   Genes: 879089.6.peg.980

16. Leucine Transaminase, EC 2.6.1.42, 2.6.1.6, 2.6.1.67
   2-Oxoglutarate + L-leucine ⇌ 4-methyl-2-oxopentanoate + L-glutamate(1-)  (cytosol)
   Genes: 879089.3.peg.980

17. Valine Transaminase, EC 2.6.1.42, 2.6.1.6
   2-Oxoglutarate + L-valine ⇌ 3-methyl-2-oxobutanoate + L-glutamate(1-)  (cytosol)
   Genes: 879089.6.peg.980

18. 3-methyl-2-oxobutanoate synthase
   3-Carboxy-3-hydroxy-4-methylpentanoate + CoA + H+ ⇌ 3-methyl-2-oxobutanoate + Acetyl-CoA + H2O  (cytosol)
   Genes: 879089.6.peg.2062

19. pyruvatethiamin diphosphate acetaldehydetransferase
   H+ + pyruvate + Thiamine diphosphate → CO2 + Hydroxy ethyl Thiamin diphosphate  (cytosol)
   Genes: 879089.6.peg.2059 and 879089.6.peg.2060

20. 2-Acetolactate pyruvate-lyase (carboxylating), EC 2.2.1.6
   (S)-2-Acetolactate + Thiamine diphosphate ⇌ Hydroxy ethyl Thiamin diphosphate + pyruvate  (cytosol)
   Genes: 879089.6.peg.2059 and 879089.6.peg.2060

21. Lipoamide synthase
   S-Acetyldihydrolipoamide + Thiamine diphosphate → Hydroxy ethyl Thiamin diphosphate + lipoamide  (cytosol)
   Genes: 879089.6.peg.1056 and 879089.6.peg.1055

22. dihydroxy-acid dehydratase (2,3-dihydroxy-3-methylbutanoate), EC 4.2.1.9
   (R)-2,3-Dihydroxy-3-methylbutanoate → 3-methyl-2-oxobutanoate + H2O  (cytosol)
   Genes: 879089.6.peg.2058

23. 3-isopropylmalate dehydrogenase (EC 1.1.1.85)
   3-Carboxy-2-hydroxy-4-methylpentanoate + NAD+ ⇌ 3-Carboxy-4-methyl-2-oxopentanoate + H+ + NADH  (cytosol)
   Genes: 879089.6.peg.2063

24. 3-isopropylmalate dehydratase, EC 4.2.1.33
   3-Carboxy-2-hydroxy-4-methylpentanoate ⇌ 2-Isopropylmaleate + H2O  (cytosol)
   Genes: 879089.6.peg.2064 and 879089.6.peg.2065

25. 2-isopropylmalate hydratase, EC 4.2.1.33
   2-Isopropylmaleate + H2O ⇌ 3-Carboxy-3-hydroxy-4-methylpentanoate  (cytosol)
   Genes: 879089.6.peg.2064 and 879089.6.peg.2065

26. ketol-acid reductoisomerase (2,3-dihydroxy-3-methylbutanoate), EC 1.1.1.383, 1.1.1.86
   (R)-2,3-Dihydroxy-3-methylbutanoate + NADP+ ⇌ (S)-2-Acetolactate + H+ + NADPH  (cytosol)
   Genes: 879089.6.peg.2061

27. (S)-2-Acetolactate isomerase
   (S)-2-Acetolactate ⇌ 2-Oxo-3-hydroxyisovalerate  (cytosol)
   Genes: 879089.6.peg.2061

28. ketol-acid reductoisomerase (2,3-dihydroxy-3-methylbutanoate)
   (R)-2,3-Dihydroxy-3-methylbutanoate + NADP+ ⇌ 2-Oxo-3-hydroxyisovalerate + H+ + NADPH  (cytosol)
   Genes: 879089.6.peg.2061

29. Leucine oxidation by gut bacteria
   2 H2O + 3 L-leucine → CO2 + 2 Isocaproate + Isovalerate, 3-Methylbutanoate + 3 Ammonium  (cytosol)

30. 2-Methylacetyl-CoA thiolase, EC 2.3.1.16, 2.3.1.9
   2-methylacetoacetyl-CoA(4-) + CoA → Acetyl-CoA + Propanoyl-CoA  (cytosol)
   Genes: 879089.6.peg.1493

31. methylmalonate-semialdehyde dehydrogenase, EC 1.2.1.27
   2-methyl-3-oxopropanoate + CoA + NAD+ → CO2 + NADH + Propanoyl-CoA  (cytosol)
   Genes: 879089.6.peg.397

32. methylmalonate-semialdehyde dehydrogenase (propanol), EC 1.2.1.87
   CoA + NAD+ + Propanal → H+ + NADH + Propanoyl-CoA  (cytosol)
   Genes: 879089.6.peg.1149

33. methylmalonate-semialdehyde dehydrogenase (malonic semialdehyde), EC 1.2.1, 1.2.1.18, 1.2.1.27
   CoA + 3-oxopropanoate + NAD+ → Acetyl-CoA + CO2 + NADH  (cytosol)
   Genes: 879089.6.peg.397

34. Valine oxidation by gut bacteria
   4 H2O + 5 L-valine → CO2 + H+ + 6 Isobutyrate, 2-Methylpropanoate + 5 Ammonium  (cytosol)